One subsystem of KBase model GCF_000196455.1, a genome-scale metabolic model of Acetoanaerobium sticklandii: 3 reactions and 5 genes.
The model file names no subsystems; reactions are grouped by the subsystem or pathway that their identifiers have in BiGG, VMH, KEGG or MetaCyc, so a group may be only a fragment of its pathway.

1. (3R)-3-Hydroxybutanoyl-CoA hydro-lyase, EC 4.2.1.55
   (R)-3-Hydroxybutanoyl-CoA <=> H2O + Crotonyl-CoA  (cytosol)
   Genes: CLOST_RS05850

2. (R,R)-tartrate hydro-lyase (oxaloacetate-forming), EC 4.2.1.32
   Tartrate => H2O + Oxaloacetate  (cytosol)
   Genes: CLOST_RS05540 or CLOST_RS05545

3. Formate:NAD+ oxidoreductase, EC 1.17.1.9, 1.2.1.2
   NAD + Formate => NADH + CO2  (cytosol)
   Genes: CLOST_RS07360 or CLOST_RS13500

Genes: CLOST_RS05850, CLOST_RS05540, CLOST_RS05545, CLOST_RS07360, CLOST_RS13500

Subsystem: Glyoxylate and dicarboxylate metabolism